# Cardiolipin Biosynthesis CL(i-13:0/20:0/20:0/i-22:0) (PW334705)

Organism: Mus musculus
Category: Metabolic
Propagated by homology from PW247947

## Reactions among these elements
1. Dihydroxyacetone phosphate + NADH => Glycerol 3-phosphate + NAD; enzyme: Glycerol-3-phosphate dehydrogenase [NAD(+)], cytoplasmic (Gpd1)
2. Isotridecanoyl-CoA + Glycerol 3-phosphate => Coenzyme A + LysoPA(i-13:0/0:0); enzyme: Glycerol-3-phosphate acyltransferase

## Proteins
Glycerol-3-phosphate dehydrogenase [NAD(+)], cytoplasmic (Gpd1, P13707); Glycerol-3-phosphate dehydrogenase [NAD(+)], cytoplasmic (Gpd1, Q5DTS5); 1-Acyl-sn-glycerol-3-phosphate acyltransferase epsilon (Agpat5, Q9D1E8); 1-acyl-sn-glycerol-3-phosphate acyltransferase epsilon (Agpat5, Q8CGN6); Phosphatidate cytidylyltransferase 2 (Cds2, Q99L43); Phosphatidate cytidylyltransferase 2 (Cds2, Q6NSU1); CDP-diacylglycerol--glycerol-3-phosphate 3-phosphatidyltransferase, mitochondrial (Pgs1, Q8BHF7); CDP-diacylglycerol--glycerol-3-phosphate 3-phosphatidyltransferase, mitochondrial (Pgs1, Q8R4R7); Phosphatidylglycerophosphatase and protein-tyrosine phosphatase 1 (Ptpmt1, Q66GT5); Phosphatidylglycerophosphatase and protein-tyrosine phosphatase 1 (Ptpmt1, Q9D622); Glycerol-3-phosphate acyltransferase; Cardiolipin synthase

## Genes in the diagram
Gpam, Crls1

## Metabolites
Coenzyme A; Cytidine monophosphate; Cytidine triphosphate; Dihydroxyacetone phosphate; Eicosanoyl-CoA; Glycerol 3-phosphate; Hydrogen Ion; Isotridecanoyl-CoA; LysoPA(i-13:0/0:0); NAD; NADH; PG(16:0/16:0); Phosphate; Pyrophosphate; Water

## Summary
Cardiolipin (CL) is an important component of the inner mitochondrial membrane where it constitutes about 20% of the total lipid composition. It is essential for the optimal function of numerous enzymes that are involved in mitochondrial energy metabolism (Wikipedia). Cardiolipin biosynthesis occurs mainly in the mitochondria, but there also exists an alternative synthesis route for CDP-diacylglycerol that takes place in the endoplasmic reticulum. This second route may supplement this pathway. All membrane-localized enzymes are coloured dark green in the image. First, dihydroxyacetone phosphate (or glycerone phosphate) from glycolysis is used by the cytosolic enzyme glycerol-3-phosphate dehydrogenase [NAD(+)] to synthesize sn-glycerol 3-phosphate. Second, the mitochondrial outer membrane enzyme glycerol-3-phosphate acyltransferase esterifies an acyl-group to the sn-1 position of sn-glycerol 3-phosphate to form 1-acyl-sn-glycerol 3-phosphate (lysophosphatidic acid or LPA). Third, the enzyme 1-acyl-sn-glycerol-3-phosphate acyltransferase converts LPA into phosphatidic acid (PA or 1,2-diacyl-sn-glycerol 3-phosphate) by esterifying an acyl-group to the sn-2 position of the glycerol backbone. PA is then transferred to the inner mitochondrial membrane to continue cardiolipin synthesis. Fourth, magnesium-dependent phosphatidate cytidylyltransferase catalyzes the conversion of PA into CDP-diacylglycerol. Fifth, CDP-diacylglycerol--glycerol-3-phosphate 3-phosphatidyltransferase synthesizes phosphatidylglycerophosphate (PGP). Sixth, phosphatidylglycerophosphatase and protein-tyrosine phosphatase dephosphorylates PGP to form phosphatidylglycerol (PG). Last, cardiolipin synthase catalyzes the synthesis of cardiolipin by transferring a phosphatidyl group from a second CDP-diacylglycerol to PG. It requires a divalent metal cation cofactor.